Path2Models BMID000000140336: Aminobenzoate degradation
Organism: Methanohalobium evestigatum (strain DSM 3721 / OCM 161 / Z-7303)
3 reactions and 2 genes.
The model assigns no subsystems; reactions are grouped by the KEGG pathway of their KEGG reaction, so a group may be only a fragment of its pathway. Arrows are two-way because the pipeline did not curate directions.

1. Anthranilate,NADH:oxygen oxidoreductase (1,2-hydroxylating, deaminating, decarboxylating) (MNXR6101_i), EC 1.14.12.1
   3 H(+) + NADH(2-) + anthranilate + dioxygen ⇌ CO(2) + NH4(+) + catechol + NAD(+)  (intracellular)
   Genes: METEV_RS11010
   KEGG R00823

2. Anthranilate,NADPH:oxygen oxidoreductase (1,2-hydroxylating, deaminating, decarboxylating) (MNXR5836_i), EC 1.14.12.1
   3 H(+) + anthranilate + dioxygen + NADPH ⇌ CO(2) + NH4(+) + catechol + NADP(+)  (intracellular)
   Genes: METEV_RS11010
   KEGG R00825

3. Benzoyl phosphate phosphohydrolase (MNXR59251_i), EC 3.6.1.7
   H2O + Benzoyl phosphate ⇌ 2 H(+) + benzoate + phosphate  (intracellular)
   Genes: METEV_RS02410
   KEGG R01421